Phosphatidylethanolamine Biosynthesis PE(20:4(8Z,11Z,14Z,17Z)/14:0) (SMP0015577, PW016449)

Organism: Homo sapiens
Category: Metabolite Pathway / Metabolic

Description:
Phosphatidylethanolamines (PE) are a class of phospholipids that incorporate a phosphoric acid headgroup into a diacylglycerol backbone. They are the second most abundant phospholipid in eukaryotic cell membranes, and contrary to phosphatidylcholine, it is concentrated with phosphatidylserine in the cell membrane's inner leaflet. In Homo sapiens, there exist two phosphatidylethanolamine biosynthesis pathways. In the visualization, all enzymes that are dark green in colour are membrane-localized. The first pathway synthesizes phosphatidylethanolamine from ethanolamine via the Kennedy pathway. First, the cytosol-localized enzyme choline/ethanolamine kinase catalyzes the conversion of choline into phosphocholine. Second, choline-phosphate cytidylyltransferase, localized to the endoplasmic reticulum membrane, catalyzes the conversion of phosphocholine to CDP-choline. Last, choline/ethanolaminephosphotransferase catalyzes phosphatidylcholine biosynthesis from CDP-choline. It requires either magnesium or manganese ions as cofactors. Phosphatidylethanolamine is also synthesized from phosphatidylserine at the mitochondrial inner membrane by phosphatidylserine decarboxylase. Phosphatidylserine, itself, is synthesized using a base-exchange reaction with phosphatidylcholine. This reaction is catalyzed by phosphatidylserine synthase which is located in the endoplasmic reticulum membrane.

Proteins:
Phosphatidylserine synthase 1 (PTDSS1, P48651); Phosphatidylserine decarboxylase proenzyme (PISD, Q9UG56); Ethanolamine-phosphate cytidylyltransferase (PCYT2, Q99447); Choline/ethanolaminephosphotransferase 1 (CEPT1, Q9Y6K0); Choline kinase alpha (CHKA, P35790)

Metabolites:
Adenosine diphosphate; Adenosine triphosphate; CDP-Ethanolamine; Carbon dioxide; Choline; Cytidine monophosphate; Cytidine triphosphate; DG(20:4(8Z,11Z,14Z,17Z)/14:0/0:0); Ethanolamine; Hydrogen Ion; L-Serine; O-Phosphoethanolamine; PC(20:4(8Z,11Z,14Z,17Z)/14:0); PE(20:4(8Z,11Z,14Z,17Z)/14:0); PS(20:4(8Z,11Z,14Z,17Z)/14:0); Pyrophosphate

Reactions:
1. L-Serine + PC(20:4(8Z,11Z,14Z,17Z)/14:0) => Choline + PS(20:4(8Z,11Z,14Z,17Z)/14:0); enzyme: Phosphatidylserine synthase 1 (PTDSS1); EC 2.7.8.-
2. PS(20:4(8Z,11Z,14Z,17Z)/14:0) => PE(20:4(8Z,11Z,14Z,17Z)/14:0) + Carbon dioxide; enzyme: Phosphatidylserine decarboxylase proenzyme (PISD)
3. Ethanolamine + Adenosine triphosphate => Adenosine diphosphate + Hydrogen Ion + O-Phosphoethanolamine; enzyme: Choline kinase alpha (CHKA); EC 2.7.1.82
4. Cytidine triphosphate + O-Phosphoethanolamine => CDP-Ethanolamine + Pyrophosphate; enzyme: Ethanolamine-phosphate cytidylyltransferase (PCYT2); EC 2.7.7.14
5. CDP-Ethanolamine + DG(20:4(8Z,11Z,14Z,17Z)/14:0/0:0) => Cytidine monophosphate + PE(20:4(8Z,11Z,14Z,17Z)/14:0); enzyme: Choline/ethanolaminephosphotransferase 1 (CEPT1)

Linked pathways:
Phosphatidylcholine Biosynthesis via PC(20:4(8Z,11Z,14Z,17Z)/14:0)

References:
PMID 22791820, PMID 10893425, PMID 19915674, PMID 1618328, PMID 16554811, PMID 15489334, PMID 9083101, PMID 14702039